Cardiolipin Biosynthesis CL(i-14:0/a-15:0/i-18:0/a-17:0) (SMP0061374, PW062325)

Organism: Homo sapiens
Category: Metabolite Pathway / Disease

Reactions and transport:
1. NADH + Dihydroxyacetone phosphate + Hydrogen Ion => NAD + Glycerol 3-phosphate; catalysed by Glycerol-3-phosphate dehydrogenase [NAD(+)], cytoplasmic (GPD1)
2. Isotetradecanoyl-CoA + Glycerol 3-phosphate => Coenzyme A + LPA(i-14:0/0:0); catalysed by Glycerol-3-phosphate acyltransferase 1, mitochondrial (GPAM)
3. LPA(i-14:0/0:0) + Anteisopentadecanoyl-CoA => Coenzyme A + PA(i-14:0/a-15:0); catalysed by 1-acyl-sn-glycerol-3-phosphate acyltransferase epsilon (AGPAT5)
4. Cytidine triphosphate + PA(i-14:0/a-15:0) => CDP-DG(i-14:0/a-15:0) + Pyrophosphate; catalysed by Phosphatidate cytidylyltransferase 2 (CDS2); EC 2.7.7.41
5. CDP-DG(i-14:0/a-15:0) + Glycerol 3-phosphate => Cytidine monophosphate + PGP(i-14:0/a-15:0); catalysed by CDP-diacylglycerol--glycerol-3-phosphate 3-phosphatidyltransferase, mitochondrial (PGS1); EC 2.7.8.5
6. Water + PGP(i-14:0/a-15:0) => PG(i-14:0/a-15:0) + Phosphate; catalysed by Phosphatidylglycerophosphatase and protein-tyrosine phosphatase 1 (PTPMT1)
7. CDP-DG(i-18:0/a-17:0) + PG(i-14:0/a-15:0) => Cytidine monophosphate + CL(i-14:0/a-15:0/i-18:0/a-17:0); catalysed by Cardiolipin synthase (CRLS1)

Linked pathways:
Glycolysis via Dihydroxyacetone phosphate

Proteins:
Phosphatidate cytidylyltransferase 2 (CDS2, O95674); Cardiolipin synthase (CRLS1, Q9UJA2); CDP-diacylglycerol--glycerol-3-phosphate 3-phosphatidyltransferase, mitochondrial (PGS1, Q32NB8); Glycerol-3-phosphate acyltransferase 1, mitochondrial (GPAM, Q9HCL2); Glycerol-3-phosphate dehydrogenase [NAD(+)], cytoplasmic (GPD1, P21695); Phosphatidylglycerophosphatase and protein-tyrosine phosphatase 1 (PTPMT1, Q8WUK0); 1-acyl-sn-glycerol-3-phosphate acyltransferase epsilon (AGPAT5, Q9NUQ2)

Metabolites:
Anteisopentadecanoyl-CoA; CDP-DG(i-14:0/a-15:0); CDP-DG(i-18:0/a-17:0); CL(i-14:0/a-15:0/i-18:0/a-17:0); Coenzyme A; Cytidine monophosphate; Cytidine triphosphate; Dihydroxyacetone phosphate; Glycerol 3-phosphate; Hydrogen Ion; Isotetradecanoyl-CoA; LPA(i-14:0/0:0); NAD; NADH; PA(i-14:0/a-15:0); PG(i-14:0/a-15:0); PGP(i-14:0/a-15:0); Phosphate; Pyrophosphate; Water

Summary:
Cardiolipin (CL) is an important component of the inner mitochondrial membrane where it constitutes about 20% of the total lipid composition. It is essential for the optimal function of numerous enzymes that are involved in mitochondrial energy metabolism. (Wikipedia) Cardiolipin biosynthesis occurs mainly in the mitochondria, but there also exists an alternative synthesis route for CDP-diacylglycerol that takes place in the endoplasmic reticulum. This second route may supplement this pathway. All membrane-localized enzymes are coloured dark green in the image. First, dihydroxyacetone phosphate (or glycerone phosphate) from glycolysis is used by the cytosolic enzyme glycerol-3-phosphate dehydrogenase [NAD(+)] to synthesize sn-glycerol 3-phosphate. Second, the mitochondrial outer membrane enzyme glycerol-3-phosphate acyltransferase esterifies an acyl-group to the sn-1 position of sn-glycerol 3-phosphate to form 1-acyl-sn-glycerol 3-phosphate (lysophosphatidic acid or LPA). Third, the enzyme 1-acyl-sn-glycerol-3-phosphate acyltransferase converts LPA into phosphatidic acid (PA or 1,2-diacyl-sn-glycerol 3-phosphate) by esterifying an acyl-group to the sn-2 position of the glycerol backbone. PA is then transferred to the inner mitochondrial membrane to continue cardiolipin synthesis. Fourth, magnesium-dependent phosphatidate cytidylyltransferase catalyzes the conversion of PA into CDP-diacylglycerol. Fifth, CDP-diacylglycerol--glycerol-3-phosphate 3-phosphatidyltransferase synthesizes phosphatidylglycerophosphate (PGP). Sixth, phosphatidylglycerophosphatase and protein-tyrosine phosphatase dephosphorylates PGP to form phosphatidylglycerol (PG). Last, cardiolipin synthase catalyzes the synthesis of cardiolipin by transferring a phosphatidyl group from a second CDP-diacylglycerol to PG. It requires a divalent metal cation cofactor. Newly synthesized cardiolipins undergo remodeling, a process carried out by the enzyme tafazzin. A mutated tafazzin gene disrupts this post-synthetic remodeling and causes Barth syndrome (BTHS), an X-linked human disease (PMID: 16973164). BTHS patients seem to lack acyl specificity and consequently, many potential cardiolipin species can exist (PMID: 16226238).

References:
PMID 16678169, PMID 21173190, PMID 22409430, PMID 18238778, PMID 16460752, PMID 24549054, PMID 7772607, PMID 14702039, PMID 17974005